One subsystem of Path2Models BMID000000141620, a genome-scale metabolic model of Streptococcus equi subsp. zooepidemicus: 8 reactions and 4 genes.
The model assigns no subsystems; reactions are grouped by the KEGG pathway of their KEGG reaction, so a group may be only a fragment of its pathway. Arrows are two-way because the pipeline did not curate directions.

1. L-Glutamate:ammonia ligase (ADP-forming), EC 6.3.1.2
   H(+) + L-glutamine zwitterion + ADP + phosphate <-> NH4(+) + ATP + L-glutamate  (intracellular)
   Genes: SZO_16830

2. L-Glutamate:NADP+ oxidoreductase (deaminating), EC 1.4.1.13, 1.4.1.2, 1.4.1.3, 1.4.1.4
   H2O + NADP(+) + L-glutamate <-> H(+) + NH4(+) + 2-oxoglutarate + NADPH  (intracellular)
   Genes: SZO_08780

3. L-glutamate:NAD+ oxidoreductase (deaminating), EC 1.4.1.2, 1.4.1.3, 1.4.1.4
   H2O + NAD(+) + L-glutamate <-> H(+) + NADH(2-) + NH4(+) + 2-oxoglutarate  (intracellular)
   Genes: SZO_08780

4. L-glutamate:NAD+ oxidoreductase (transaminating), EC 1.4.1.14
   H(+) + NADH(2-) + 2-oxoglutarate + L-glutamine zwitterion <-> NAD(+) + 2 L-glutamate  (intracellular)
   Genes: SZO_08780

5. L-Glutamate:NADP+ oxidoreductase (transaminating), EC 1.4.1.13
   H(+) + 2-oxoglutarate + L-glutamine zwitterion + NADPH <-> NADP(+) + 2 L-glutamate  (intracellular)
   Genes: SZO_08780

6. Carbon-dioxide:ammonia ligase (ADP-forming,carbamate-phosphorylating), EC 6.3.4.16
   3 H(+) + carbamoyl phosphate(2-) + 2 ADP + phosphate <-> CO(2) + NH4(+) + H2O + 2 ATP  (intracellular)
   Genes: SZO_14190

7. carbonate hydro-lyase (carbon-dioxide-forming), EC 1.6.5.4, 4.2.1.1
   H(+) + bicarbonate <-> CO(2) + H2O  (intracellular)
   Genes: SZO_17420

8. ATP:carbamate phosphotransferase, EC 2.7.2.2, 6.3.4.16
   ATP + carbamate <-> carbamoyl phosphate(2-) + ADP  (intracellular)
   Genes: SZO_14190

Genes: SZO_08780, SZO_16830, SZO_17420, SZO_14190

Subsystem: Nitrogen metabolism